SRR9220674.asm1 (Gibbons-Lab/2021_microbiome_course_data): Redox Metabolism
Organism: an organism or community that the file does not name
4 reactions and 4 genes.
The model file names no subsystems; reactions are grouped by the subsystem or pathway that their identifiers have in BiGG, VMH, KEGG or MetaCyc, so a group may be only a fragment of its pathway.

- Formaldehyde + H2O + NAD+ → Formate + 2 H+ + NADH in the cytosol. Aldehyde dehydrogenase  formaldehyde  NAD (EC 1.2.1.46), encoded by k141_32_52.
- Ethanolamine + Reduced FMN + O2 → Acetaldehyde + FMN C17H19N4O9P + Nitrite + 6 H+ in the cytosol. Nitronate Monooxygenase, encoded by k141_18_8.
- Carboxymycobactin T (R=8 carbon, final carbon is carboxyl group) [cytosol] + Iron (Fe3+) [extracellular space] → Iron(III) chelated carboxymycobactin T (R=8 carbon, final carbon is carboxyl group) [cytosol]. CMCBTFL, encoded by k141_82_18 and k141_82_19.
- Iron(III) chelated carboxymycobactin T (R=8 carbon, final carbon is carboxyl group) → Carboxymycobactin T (R=8 carbon, final carbon is carboxyl group) + Iron (Fe3+) + H+ in the cytosol. CMCBTFU, encoded by k141_82_18 and k141_82_19.

Genes: k141_32_52, k141_82_18, k141_82_19, k141_18_8